Generated by homology with MetaCyc database (JunGeng/Microbiota-D3): 3-hydroxypropanoate/4-hydroxybutanate cycle
Organism: [Ruminococcus] lactaris ATCC 29176
3 reactions and 3 genes.

1. propionyl-CoA carboxylase;propionyl CoA carboxylase, EC 6.4.1.3
   ATP + hydrogencarbonate + propanoyl-CoA <=> ADP + (S)-methylmalonyl-CoA + H+ + phosphate  (system)
   Genes: NQ541_RS05800
   Rhea 23723; KEGG R01859

2. acetyl-CoA carboxyltransferase;acetyl-CoA carboxylase;acetyl-CoA carboxytransferase;acetyl/propionyl-coa carboxylase alpha chain;Biotin carboxylase;acetyl CoA carboxytransferase, EC 2.1.3.15
   acetyl-CoA + a [BCCP dimer]-N6-carboxybiotinyl-L-lysine => malonyl-CoA + a [BCCP dimer]-N6-biotinyl-L-lysine  (system)
   Genes: NQ541_RS01895

3. biotin carboxylase;Biotin carboxylase, EC 6.3.4.14
   ATP + hydrogencarbonate + a [BCCP dimer]-N6-biotinyl-L-lysine => ADP + H+ + phosphate + a [BCCP dimer]-N6-carboxybiotinyl-L-lysine  (system)
   Genes: NQ541_RS01890
   Rhea 13502; KEGG R04385

Genes: NQ541_RS01895, NQ541_RS01890, NQ541_RS05800